bsubtilis (hollowjellyfish0405/GEM-Analysis-gapseq-AlphaGEM-Zebrafish): L-leucine degradation IV (Stickland reaction)
Organism: an organism or community that the file does not name
3 reactions and 2 genes.

- 2-Oxoglutarate + L-Leucine <=> L-Glutamate + 4MOP in the cytosol. L-Leucine:2-oxoglutarate aminotransferase (EC 2.6.1.42), encoded by sp_O31461_O31461 or sp_P39576_P39576.
- 2-Oxoglutarate + L-Valine <=> L-Glutamate + 3-Methyl-2-oxobutanoate in the cytosol. L-Valine:2-oxoglutarate aminotransferase (EC 2.6.1.42), encoded by sp_O31461_O31461 or sp_P39576_P39576.
- 2-Oxoglutarate + L-Isoleucine <=> L-Glutamate + 3MOP in the cytosol. L-Isoleucine:2-oxoglutarate aminotransferase (EC 2.6.1.42), encoded by sp_O31461_O31461 or sp_P39576_P39576.

Genes: sp_O31461_O31461, sp_P39576_P39576